Reactions with no subsystem in Bacteroides stercoris
Subsystem of 46506.2062 (emmamglass/PATHGENN), a genome-scale metabolic model of Bacteroides stercoris. It holds 100 reactions and 145 genes.
Identifiers like rty:RT0229 are KEGG genes, often of other species, which seem to stand in for this genome's matching genes.

- 2 GTP <=> cdiGMP + 2 PPi + 2 H+ in the cytosol. Pled (EC 2.7.7.65), encoded by rty:RT0229 or mpur:MARPU_09760 or stha:NCTC11429_05170 or chit:FW415_19480 or pseg:D3H65_14115 or spdr:G6053_08990 or pep:AQ505_20000 or tjr:TherJR_1765 or din:Selin_0942 or pek:FFJ24_001360 or dal:Dalk_2974 or fln:FLA_1421 or nko:Niako_5000 or pcm:AY601_2202 or sua:Saut_1873 or gba:J421_2715.
- H2O + cdiGMP <=> 5'-Phosphoguanylyl(3'->5')guanosine + H+ in the cytosol. Phosphodiesterase (Misleading) (EC 3.1.4.52), encoded by vcx:VAA049_1151.
- H2O + 2 NAD + L-Histidinol <=> 2 NADH + 3 H+ + L-Histidine in the cytosol. Histidinol dehydrogenase (EC 1.1.1.23), encoded by bun:Bun01g_33860 or tpi:TREPR_3204.
- 0.5 L-Alanine + 0.25 L-Arginine + 0.5 L-Asparagine + 0.5 L-Aspartate + 0.05 L-Cysteine + 0.25 L-Glutamine + 0.5 L-Glutamate + 0.5 Glycine + 0.05 L-Histidine + 0.5 L-Isoleucine + 0.5 L-Leucine + 0.5 L-Lysine + 0.25 L-Methionine + 0.5 L-Phenylalanine + 0.25 L-Proline + 0.5 L-Serine + 0.5 L-Threonine + 0.05 L-Tryptophan + 0.25 L-Tyrosine + 0.5 L-Valine + H2O + 20 ATP => Protein biosynthesis + 20 ADP + 20 Phosphate in the cytosol. Protein biosynthesis, no gene assigned.
- 0.4 Protein biosynthesis + 0.15 RNA transcription + 0.05 DNA replication + 0.05 Lipid + 0.2 Cofactor Pool + 20 H2O + 20 ATP => Biomass + 20 ADP + 20 Phosphate in the cytosol. Biomass Reaction, no gene assigned.
- ATP + D-Fructose <=> D-fructose-6-phosphate + ADP + H+ in the cytosol. Fructokinase (EC 2.7.1.1, 2.7.1.4), encoded by bun:Bun01g_18200 or bhl:Bache_0616 or bme:BMEI1779.
- N-Acetylmuramoyl-Ala + H2O <=> N-Acetyl-D-muramoate + L-Alanine in the cytosol. N-Acetylmuramoyl-Ala amidohydrolase (EC 3.5.1.28), encoded by bun:Bun01g_36770 or bun:Bun01g_38160 or cthi:THC_0960 or kzo:NCTC404_02059 or bhf:C3V43_13515 or cth:Cthe_0605 or bhf:C3V43_02650 or asm:MOUSESFB_0218 or bis:DXK01_018870 or asf:SFBM_0237 or aan:D7S_02275 or bis:DXK01_015015 or btf:YBT020_26085 or ssr:SALIVB_1124.
- Succinyl-CoA + CO2 + H+ + Reducedferredoxin <=> CoA + 2-Oxoglutarate + Oxidizedferredoxin in the cytosol. 2-oxoglutarate synthase (EC 1.2.7.3), encoded by gsb:GSUB_06830 or bun:Bun01g_05370 or bxy:BXY_15340 or bun:Bun01g_21700 or tsh:Tsac_2162 or bun:Bun01g_05360 or bhl:Bache_2873 or bun:Bun01g_21710.
- 2 H+ + 2 Reducedferredoxin <=> H2 + 2 Oxidizedferredoxin in the cytosol. (FeFe)-hydrogenase (EC 1.12.7.2, 1.12.99.-), encoded by atm:ANT_22050 or vai:BU251_04515.
- tRNA uridine + C15812 + ATP <=> tRNA containing s2U + C15811 + PPi + AMP in the cytosol. [enzyme]-S-sulfanylcysteine:tRNA-uridine sulfurtransferase(ATP-hydrolysing) (EC 2.8.1.4), encoded by bun:Bun01g_09650 or bhl:Bache_3026 or bun:Bun01g_01350.
- H2O + Adenosine 3-5-bisphosphate => Phosphate + AMP in the cytosol. 3'(2'),5'-BISPHOSPHATE-NUCLEOTIDASE-RXN (EC 3.1.3.7), encoded by bhl:Bache_0043 or bis:DXK01_019185 or kst:KSMBR1_2007 or dat:HRM2_10850.
- Glycodeoxycholate + H2O <=> Deoxycholate + Glycine in the cytosol. Glycodeoxycholate amidohydrolase (EC 3.5.1.24), encoded by mmed:Mame_02196.
- Taurodeoxycholate + H2O <=> Taurine + Deoxycholate in the cytosol. Taurodeoxycholate amidohydrolase (EC 3.5.1.24), encoded by mmed:Mame_02196.
- H2S + 3 H2O + NADP <=> NADPH + 5 H+ + Sulfite in the cytosol. Hydrogen Sulfide Nadp Oxidoreductase, encoded by rpc:RPC_0660 or pap:PSPA7_5127.
- H2S2O3 + O-Acetyl-L-serine + trdrd <=> Acetate + H+ + Sulfite + L-Cysteine + trdox in the cytosol. O3-Acetyl-L-serine acetate-lyase (adding hydrogen sulfide) (EC 2.5.1.47, 2.5.1.49), encoded by bhf:C3V43_04760 or bun:Bun01g_17830 or pfla:Pflav_073950 or bcac:CGC64_17670 or bun:Bun01g_06590.
- ATP + Acetate + ACP => PPi + AMP + H+ + Acetyl-ACP in the cytosol. acetate:[acyl-carrier-protein] ligase (AMP-forming) (EC 6.2.1.35), no gene assigned.
- ATP + L-Tyrosine + L-Cysteine + 1-deoxy-D-xylulose5-phosphate => 4-Hydroxy-benzylalcohol + H2O + CO2 + PPi + AMP + L-Alanine + 2 H+ + 4-Methyl-5--2-phosphoethyl-thiazole in the cytosol. thiazole phosphate synthesis, no gene assigned.
- 4-Hydroxy-benzylalcohol + NAD => p-Hydroxybenzaldehyde + NADH + H+ in the cytosol. 4-hydroxy-benzyl-alcohol dehydrogenase, no gene assigned.
- 2'-Deoxyribonucleoside triphosphate + H2O + trdox <=> Ribonucleoside triphosphate + trdrd in the cytosol. 2'-Deoxyribonucleoside Triphosphate:Oxydized-Thioredoxin 2'-Oxidoreductase (EC 1.17.4.2), encoded by cfm:BJL90_04050.
- Holo-[carboxylase] + ATP + H2CO3 <=> Carboxybiotin-carboxyl-carrier protein + ADP + Phosphate + H+ in the cytosol. biotin carboxylase (EC 6.3.4.14), encoded by pbr:PB2503_09759.
- ATP + Adenylylselenate <=> 3'-Phosphoadenylylselenate + ADP + H+ in the cytosol. ATP:adenylylsulfate 3'-phosphotransferase (EC 2.7.1.25), encoded by kna:B0W47_02390 or cfm:BJL90_12025 or bbt:BBta_6984 or bhl:Bache_2853 or aar:Acear_2132.
- Cyanoglycoside + H2O <=> Cyanohydrin + D-Glucose in the cytosol. Cyanoglycoside glucohydrolase (EC 3.2.1.21), encoded by bun:Bun01g_36040 or bfs:BF9343_2818 or lpk:LACPI_0678 or bfb:VU15_17150 or btho:Btheta7330_04370 or bun:Bun01g_04130 or bis:DXK01_002960 or bis:DXK01_012955 or bun:Bun01g_16400 or fnk:E1750_16920 or bvu:BVU_1162.
- Galactose + D-Glucose => LACT + H2O in the cytosol. B-Galactosidase (EC 3.2.1.108, 3.2.1.23), encoded by lrs:PX52LOC_03356 or bun:Bun01g_19170 or plw:D5F53_23585 or bun:Bun01g_00360 or bxy:BXY_48310 or bcel:BcellWH2_02350 or bhf:C3V43_03980 or mbas:ALGA_0699 or alus:STSP2_02529 or psn:Pedsa_3402 or bfg:BF638R_0910 or fls:GLV81_10835.
- 5beta-Cholestane-3alpha,7alpha,26-triol + NAD <=> 3alpha,7alpha-Dihydroxy-5beta-cholestan-26-al + NADH + H+ in the cytosol. rxn03282 (EC 1.1.1.1), encoded by bfr:BF1290.
- D-Glucuronyl-N-acetyl-1,3-beta-D-galactosaminylproteoglycan + UDP-N-acetyl-D-galactosamine <=> N-Acetyl-beta-D-galactosaminyl-1,4-beta-D-glucuronyl-N-acetyl-1,3- beta-D-galactosaminylproteoglycan + UDP in the cytosol. Udp-N-Acetyl-D-Galactosamine:D-Glucuronyl-N-Acetyl-1,3-Beta-D-Galactosaminylproteoglycan Beta-1,4-N-Acetylgalactosaminyltransferase (EC 2.4.1.175), encoded by this:HZT40_01845.
- 4 Cytochrome c2+ + O2 + 4 H+ <=> 4 Cytochrome c3+ + 2 H2O in the cytosol. Cytochrome C Oxidase (EC 1.7.2.1, 1.9.3.1), encoded by byi:BYI23_A002140 or cser:CCO03_05735 or hhy:Halhy_4875 or bcen:DM39_2938.
- ATP + N-Acetyl-beta-D-glucosamine <=> 2-acetamido-2-deoxy-1-O-phosphonato-alpha-D-glucopyranose + ADP + H+ in the cytosol. ATP:N-acetyl-D-glucosamine 1-phosphotransferase (EC 2.7.1.162), encoded by rva:Rvan_3095 or pfus:ADJ77_02985.
- N-Acetyl-D-hexosamine + ATP <=> 2-acetamido-2-deoxy-1-O-phosphonato-alpha-D-glucopyranose + ADP + H+ in the cytosol. ATP:N-acetyl-D-hexosamine 1-phosphotransferase (EC 2.7.1.162), encoded by blm:BLLJ_1622.
- UDP-L-arabinofuranose <=> UDP-L-arabinose in the cytosol. Os03g0599800 protein (EC 5.4.99.30), encoded by masw:AM586_07400 or bhf:C3V43_10110.
- tRNA containing cnm5s2U + H2O + O2 <=> tRNA containing 5-aminomethyl-2-thiouridine + H2O2 + Glyoxalate in the cytosol. tRNA containing 5-carboxymethylaminomethyl-2-thiouridine:oxygenoxidoreductase (EC 1.5.3.-), encoded by jeu:BJP62_02565.
- tRNA containing 5-aminomethyl-2-thiouridine + S-Adenosyl-L-methionine <=> tRNA containing 5-methylaminomethyl-2-thiouridylate + S-Adenosyl-homocysteine + H+ in the cytosol. S-adenosyl-L-methionine:tRNA 5-methylaminomethyl-2-thiouridinemethyltransferase (EC 2.1.1.61), encoded by jeu:BJP62_02565.
- kdo2-lipid a + Undecaprenyl phosphate alpha-L-Ara4N <=> alpha-Kdo-(2->4)-alpha-Kdo-(2->6)-[4-P-L-Ara4N]-lipid A + (2Z,6Z,10Z,14Z,18Z,22Z,26Z,30Z,34E,38E)-3,7,11,15,19,23,27,31,35,39,43-undecamethyltetratetraconta-2,6,10,14,18,22,26,30,34,38,42-undecaen-1-yl phosphate in the cytosol. 4-amino-4-deoxy-alpha-L-arabinopyranosyl ditrans,octacis-undecaprenyl phosphate:KDO2-lipid A 4-amino-4-deoxy-alpha-L-arabinopyranosyltransferase (EC 2.4.2.43), encoded by dat:HRM2_18310.
- (2Z,6Z,10Z,14Z,18Z,22Z,26Z,30Z,34E,38E)-3,7,11,15,19,23,27,31,35,39,43-undecamethyltetratetraconta-2,6,10,14,18,22,26,30,34,38,42-undecaen-1-yl phosphate + UDP-glucose <=> alpha-D-Glucopyranosyl-diphospho-ditrans,octacis-undecaprenol + UMP in the cytosol. UDP-glucose:ditrans,octacis-undecaprenyl-phosphate glucose phosphotransferase (EC 2.7.8.31), encoded by nim:W01_08590 or hpel:HZS54_06045 or pbor:BSF38_00473 or bfs:BF9343_2695.
- Lipid IV(A) + Undecaprenyl phosphate alpha-L-Ara4N <=> Lipid IIA + (2Z,6Z,10Z,14Z,18Z,22Z,26Z,30Z,34E,38E)-3,7,11,15,19,23,27,31,35,39,43-undecamethyltetratetraconta-2,6,10,14,18,22,26,30,34,38,42-undecaen-1-yl phosphate in the cytosol. Undecaprenyl Phosphate-Alpha-L-Ara4N Transferase (EC 2.4.2.43), encoded by dat:HRM2_18310.
- kdo2-lipid iva + Undecaprenyl phosphate alpha-L-Ara4N <=> 4'-alpha-L-Ara4N-alpha-KDO-(2->4)-alpha-KDO-(2->6)-lipid IVA + (2Z,6Z,10Z,14Z,18Z,22Z,26Z,30Z,34E,38E)-3,7,11,15,19,23,27,31,35,39,43-undecamethyltetratetraconta-2,6,10,14,18,22,26,30,34,38,42-undecaen-1-yl phosphate in the cytosol. Undecaprenyl Phosphate-Alpha-L-Ara4N Transferase (EC 2.4.2.43), encoded by dat:HRM2_18310.
- Vitamin K + NADH + H+ <=> Reduced Vitamin K + NAD in the cytosol. NADH:(quinone-acceptor) oxidoreductase (EC 1.6.5.2), encoded by bcz:BCE33L3128.
- Citrate <=> Isocitrate in the cytosol. Aconitate Hydratase, Glyoxysome (EC 4.2.1.3), encoded by bis:DXK01_022200.
- Starch <=> Dextrin in the cytosol. Alpha-Amylase, Amy3, Putative / 1,4-Alpha-D-Glucan Glucanohydrolase, Putative (EC 3.2.1.1), encoded by gct:GC56T3_2854 or bth:BT_3698 or bcel:BcellWH2_02437 or bun:Bun01g_17310 or rud:TH61_16550.
- Purine + Ribose 1-phosphate => Nebularine + Phosphate in the cytosol. Purine-Nucleoside:Phosphate Ribosyltransferase (EC 2.4.2.1), encoded by bhf:C3V43_14180.
- Dihydrolipoamide + NAD <=> Lipoamide + NADH + H+ in the cytosol. Dihydrolipoamide Dehydrogenase (EC 1.8.1.4), encoded by bhl:Bache_0734.
- H+ + 3-Methyl-2-oxobutanoate + Lipoamide => S-(2-Methylpropionyl)-dihydrolipoamide + CO2 in the cytosol. 3-Methyl-2-Oxobutanoate:Lipoamide Oxidoreductase(Decarboxylating And Acceptor-2-Methylpropanoylating) (EC 1.2.4.4), encoded by sta:STHERM_c19760.
- 2-Oxo-3-methylvalerate + H+ + Lipoamide <=> S-(2-Methylbutanoyl)-dihydrolipoamide + CO2 in the cytosol. 2-oxoisovalerate dehydrogenase, putative / 3-methyl-2-oxobutanoate dehydrogenase, putative / branched-chain alpha-keto acid dehydrogenase E1 alpha subunit, putative (EC 1.2.4.4), encoded by sta:STHERM_c19760.
- 2-Dehydro-D-galactonate + NADP <=> 2,5-diketo-D-gluconate + NADPH + H+ in the cytosol. 2-dehydro-L-idonate:NADP+ 5-oxidoreductase (EC 1.1.1.274), encoded by lft:FG051_00865.
- 2-Oxobutyrate + 2-Hydroxyethyl-ThPP <=> TPP + 2-Aceto-2-hydroxybutanoate in the cytosol. (S)-2-Aceto-2-hydroxybutanoate pyruvate-lyase (carboxylating) (EC 2.2.1.6), encoded by bhl:Bache_3321 or bhl:Bache_3322.
- 2-Hydroxyethyl-ThPP + Pyruvate <=> TPP + (2S)-2-hydroxy-2-methyl-3-oxobutanoate in the cytosol. (S)-2-Acetolactate pyruvate-lyase (carboxylating) (EC 2.2.1.6), encoded by bhl:Bache_3321 or bhl:Bache_3322.
- Pyruvate + 2-Hydroxyethyl-ThPP <=> TPP + ALCTT in the cytosol. 2-Acetolactate pyruvate-lyase (carboxylating) (EC 2.2.1.6), encoded by bhl:Bache_3321 or bhl:Bache_3322.
- Se-Methylselenocysteine + (5-L-Glutamyl)-peptide <=> 5-L-Glutamyl-Se-methylselenocysteine + Peptide in the cytosol. (5-L-Glutamyl)-Peptide:Se-Methylselenocysteine 5-Glutamyltransferase (EC 2.3.2.2), encoded by hpaz:K756_11830.
- Leukotriene C4 + H2O <=> LTD4 + 2-Aminoglutaric acid in the cytosol. gamma-glutamyltranspeptidase family protein (EC 2.3.2.2), encoded by hpaz:K756_11830.
- 2-Aminoglutaric acid + H+ + L-3-Cyanoalanine => gamma-Glutamyl-3-aminopropiononitrile + H2O + CO2 in the cytosol. Gamma Glutamyl Beta Aminopropiononitrile Amidohydrolase, encoded by hpaz:K756_11830.
- H2O + NAD + UDP-glucose => NADH + 4 H+ + UDPglucuronate in the cytosol. Udp Glucose Nad 6 Oxidoreductase, encoded by bun:Bun01g_27780.
- N-Acetyl-beta-D-galactosaminyl-(1->4)-beta-D- glucuronosylproteoglycan + UDPglucuronate <=> beta-D-Glucuronosyl-(1->3)-N-acetyl-beta-D-galactosaminyl-(1->4)- beta-D-glucuronosylproteoglycan + UDP in the cytosol. Alpha-D-Glucuronate:N-Acetyl-Beta-D-Galactosaminyl-(1->4)-Beta-D-Glucuronosyl-Proteoglycan 3-Beta-Glucuronosyltransferase (EC 2.4.1.226), encoded by this:HZT40_01845.
- D-GlcA-beta-(1->2)-D-Man-alpha-(1->3)-D-Glc-beta-(1->4)-D-Glc-alpha-1-diphospho-ditrans,octacis-undecaprenol + GDP-mannose <=> D-Man-beta-(1,4)- GlcA-beta-(1,2)-D-Man-alpha-(1,3)-D-Glc-beta-(1,4)-Glc-alpha-1-diphosphoundecaprenol + GDP in the cytosol. GDP-mannose:GlcA-beta-(1->2)-D-Man-alpha-(1->3)-D-Glc-beta-(1->4)-D-Glc-alpha-1-diphospho-ditrans,octacis-undecaprenol 4-beta-mannosyltransferase (EC 2.4.1.251), encoded by mik:FOE78_04005.
- dTDPglucose <=> dTDP-galactose in the cytosol. dTDPglucose 4-epimerase (EC 5.1.3.2), encoded by bvs:BARVI_07710 or bis:DXK01_018060.
- H+ + 5 PRPP + 3 Quinolinate => 13 CO + 6 PPi + 3 Nicotinate ribonucleotide in the cytosol. Nicotinate Nucleotide Pyrophosphate Phosphoribosyltransferase Carboxylating, encoded by bhl:Bache_1985.
- Acyl-[acyl-carrier protein] + NADP <=> trans-2,3-Dehydroacyl-[acyl-carrier protein] + NADPH + H+ in the cytosol. 1.3.1.10-RXN (EC 1.3.1.104, 1.3.1.39), encoded by bzg:C4H11_12715.
- H2O + Melibiose <=> Galactose + ALPHA-D-GLUCOSE in the cytosol. Melibiose Galactohydrolase (Glc-A), encoded by rdp:RD2015_1133.
- D-Mannose1-phosphate + ALPHA-D-GLUCOSE => (Glc)1 (Man)1 + Phosphate in the cytosol. 4-O-beta-D-mannopyranosyl-D-glucopyranose:phosphate alpha-D-mannosyltransferase (EC 2.4.1.281), encoded by rmr:Rmar_2440.
- Base Q + tRNA guanine <=> tRNA queuine + Guanine in the cytosol. tRNA-guanine:queuine tRNA-ribosyltransferase (EC 2.4.2.29), encoded by psf:PSE_3210 or bxy:BXY_05410.
- 2-amino-2-deoxyisochorismic acid + FMN => 2-Amino-3-[(1-carboxyethenyl)oxy]benzoate + H+ + FMNH2 in the cytosol. (2S)-2-amino-4-deoxychorismate:FMN oxidoreductase (EC 1.3.99.24), encoded by sgb:WQO_33810.
- 2 S + S-Adenosyl-L-methionine + Protein N6-(octanoyl)lysine <=> Protein N6-(lipoyl)lysine + L-Methionine + H+ + 5'-Deoxyadenosine in the cytosol. Protein N6 Octanoyl Lysine Sulfur Sulfurtransferase, encoded by bcel:BcellWH2_04066.
- Monocarboxylic acid amide + H2O <=> NH3 + Carboxylic acid in the cytosol. Monocarboxylic acid amide amidohydrolase (EC 3.5.1.4), encoded by lagg:B0E33_10030.
- D-Glc-beta-(1->4)-Glc-alpha-1-diphospho-ditrans,octacis-undecaprenol + GDP-mannose <=> D-Man-alpha-(1->3)-D-Glc-beta-(1->4)-D-Glc-alpha-1-diphospho-ditrans,octacis-undecaprenol + GDP in the cytosol. GDP-mannose:D-Glc-beta-(1->4)-Glc-alpha-1-diphospho-ditrans,octacis-undecaprenol 3-alpha-mannosyltransferase (EC 2.4.1.252), encoded by fes:HER31_17020 or mmb:Mmol_1788.
- NADH + H+ + Oxidized glutathione <=> NAD + 2 GSH in the cytosol. glutathione-disulfide reductase (EC 1.8.1.7), encoded by llm:llmg_2331.
- NADH + FAD + H+ <=> NAD + FADH2 in the cytosol. Fadh2:Nad+ Oxidoreductase (EC 1.5.1.37), encoded by psil:PMA3_18105.
- NADH + 2 H+ + Riboflavin <=> Reduced riboflavin + NAD in the cytosol. Reduced-Riboflavin:Nad+ Oxidoreductase (EC 1.5.1.30, 1.5.1.41), encoded by psil:PMA3_18105.
- tRNA with a 3' cytidine + CTP <=> tRNA with a 3' CC + PPi + H+ in the cytosol. CTP:tRNA cytidylyltransferase (EC 2.7.7.72), encoded by gfo:GFO_2283.
- tRNA with a 3' CC + ATP <=> tRNA with a 3' CCA end + PPi + H+ in the cytosol. ATP:tRNA adenylyltransferase (EC 2.7.7.72), encoded by gfo:GFO_2283.
- 37 1-4-Dihydroxy-2-naphthoate + 14 Farnesylfarnesylgeraniol <=> 27 CO2 + 14 PPi + 135 H+ + 47 2dmmq7 in the cytosol. R05617_c, encoded by bcel:BcellWH2_01449.
- NADP + 6-O-phosphonato-alpha-D-glucopyranose <=> NADPH + H+ + 6-phospho-D-glucono-1-5-lactone in the cytosol. Glucose 6-Phosphate Dehydrogenase (G6P-A) (EC 1.1.1.49), encoded by bcel:BcellWH2_00672.
- [Protein]-L-serine + UDP-N-acetylglucosamine <=> [Protein]-3-O-(N-acetyl-D-glucosaminyl)-L-serine + UDP in the cytosol. UDP-N-acetyl-D-glucosamine:protein-O-beta-N-acetyl-D-glucosaminyl transferase (EC 2.4.1.255), encoded by mana:MAMMFC1_02625.
- H2O + ATP + Selenomethionine <=> Se-Adenosylselenomethionine + Phosphate + PPi + H+ in the cytosol. Atp:L-Selenomethione S-Adenosyltransferase (EC 2.5.1.6), encoded by bcel:BcellWH2_02892.
- NAD + 4-(Phosphonooxy)-threonine => NADH + CO2 + 3-Amino-2-oxopropyl phosphate in the cytosol. 4-(phosphonooxy)threonine:NAD oxidoreductase (EC 1.1.1.262), encoded by bis:DXK01_011550.
- dATP + 0.5 dCTP + TTP + 0.5 dGTP + 4 ATP + H2O => DNA replication + 4 ADP + 4 Phosphate + PPi in the cytosol. DNA replication, no gene assigned.
- 0.005 Na+ + 0.005 Ca2+ + 0.005 K+ + 0.005 BIOT + 0.005 PAN + 0.005 Pyridoxol + 0.005 Folate + 0.005 Nicotinamide + 0.005 ABEE + 0.005 Riboflavin + 0.005 Thiamin + 0.005 Co2+ + 0.005 Mn2+ + 0.005 Mg + 0.005 Fe2+ + 0.005 Cl- + 0.005 Acetyl-CoA + 0.0005 CoA + 0.0005 FAD + 0.005 NAD + 0.005 NADH + 0.005 NADP + 0.005 NADPH + 0.005 ATP + 0.005 ADP + 0.5 Phosphate + 0.005 PPi + 0.005 GTP + 0.005 GDP => Cofactor Pool in the cytosol. Cofactor Pool, no gene assigned.
- 16 NADPH + 15 H+ + Acetoacetyl-ACP + 7 Malonyl-acyl-carrierprotein- => Octadecanoyl-ACP + 8 H2O + 16 NADP + 7 CO2 + 7 ACP in the cytosol. Fatty Acid Biosynthesis (N-C18:0), no gene assigned.
- 1-octadecanoyl-sn-glycerol 3-phosphate + 2 H+ + Octadecanoyl-ACP => 1,2-dioctadecanoyl-sn-glycerol 3-phosphate + ACP in the cytosol. 1-octadecanoyl-sn-glycerol 3-phosphate O-acyltransferase (n-C18:0) (EC 2.3.1.51), no gene assigned.
- CTP + 1,2-dioctadecanoyl-sn-glycerol 3-phosphate => PPi + H+ + CDP-1,2-dioctadecanoylglycerol in the cytosol. CDP-diacylglycerol synthetase (n-C18:0) (EC 2.7.7.41), no gene assigned.
- CDP-1,2-dioctadecanoylglycerol + Glycerol-3-phosphate => Phosphatidylglycerophosphate dioctadecanoyl + CMP in the cytosol. Phosphatidylglycerol synthase (n-C18:0) (EC 2.7.8.5), no gene assigned.
- H2O + Phosphatidylglycerophosphate dioctadecanoyl => Phosphate + H+ + Phosphatidylglycerol dioctadecanoyl in the cytosol. phosphatidylglycerol phosphate phosphatase (n-C18:0) (EC 3.1.3.27), no gene assigned.
- 0.005 Phosphatidylglycerol dioctadecanoyl + 0.005 Phosphatidylglycerophosphate ditetradecanoyl + 0.005 Phosphatidylglycerophosphate dihexadecanoyl + 0.005 Diglucosyl-1,2 dipalmitoylglycerol + 0.005 Diglucosyl-1,2 dimyristoylglycerol + 0.005 Monoglucosyl-1,2 dipalmitoylglycerol + 0.005 Monoglucosyl-1,2 dimyristoylglycerol => Lipid in the cytosol. Lipid composition, no gene assigned.
- H+ + Glycerol-3-phosphate + Octadecanoyl-ACP => ACP + 1-octadecanoyl-sn-glycerol 3-phosphate in the cytosol. glycerol-3-phosphate acyltransferase (C18:0) (EC 2.3.1.15), no gene assigned.
- 0.5 CTP + 0.5 UTP + 2 ATP + 0.5 GTP + H2O => RNA transcription + 2 ADP + 2 Phosphate + PPi in the cytosol. RNA transcription, no gene assigned.
- Glycerol-3-phosphate + Myristoyl-ACP => ACP + 1-tetradecanoyl-sn-glycerol 3-phosphate in the cytosol. glycerol-3-phosphate acyltransferase (C14:0) (EC 2.3.1.15), no gene assigned.
- 1-tetradecanoyl-sn-glycerol 3-phosphate + H+ + Myristoyl-ACP => 1,2-ditetradecanoyl-sn-glycerol 3-phosphate + ACP in the cytosol. 1-tetradecanoyl-sn-glycerol 3-phosphate O-acyltransferase (n-C14:0) (EC 2.3.1.51), no gene assigned.
- CTP + 1,2-ditetradecanoyl-sn-glycerol 3-phosphate => CDP-1,2-ditetradecanoylglycerol + PPi + H+ in the cytosol. CDP-diacylglycerol synthetase (n-C14:0) (EC 2.7.7.41), no gene assigned.
- Glycerol-3-phosphate + CDP-1,2-ditetradecanoylglycerol => Phosphatidylglycerophosphate ditetradecanoyl + CMP in the cytosol. Phosphatidylglycerol synthase (n-C14:0) (EC 2.7.8.5), no gene assigned.
- H2O + 1,2-ditetradecanoyl-sn-glycerol 3-phosphate => 1,2-Diacyl-sn-glycerol ditetradecanoyl + Phosphate + H+ in the cytosol. Phosphatidate phosphatase (n-C14:0) (EC 3.1.3.4), no gene assigned.
- UDP-glucose + 1,2-Diacyl-sn-glycerol ditetradecanoyl => UDP + Monoglucosyl-1,2 dimyristoylglycerol in the cytosol. myristoyl-UDP-glucosyltransferase (monoglucosyl), no gene assigned.
- Monoglucosyl-1,2 dimyristoylglycerol + UDP-glucose => Diglucosyl-1,2 dimyristoylglycerol + UDP in the cytosol. myristoyl-UDP-glucosyltransferase (diglucosyl), no gene assigned.
- 14 NADPH + Acetyl-CoA + 20 H+ + 7 Malonyl-CoA => 6 H2O + 14 NADP + 8 CoA + 7 CO2 + Palmitate in the cytosol. B-Ketoacyl Synthetase (Palmitate, N-C16:0), no gene assigned.
- H2O + AIR => 2 Formate + 4 H+ + 4-Amino-5-phosphomethyl-2-methylpyrimidine in the cytosol. 4-amino-2-methyl-5-phosphomethylpyrimidine synthetase, no gene assigned.
- H2O + H+ + N-Acetyl-L-glutamate => Pyruvate + L-Threonine in the cytosol. Dehydropeptidase Ii (EC 3.5.1.14), no gene assigned.
- H+ + Glycerol-3-phosphate + Palmitoyl-CoA => CoA + 1-hexadecanoyl-sn-glycerol 3-phosphate in the cytosol. Glycerol-3-Phosphate: Acyl-Coa Acyltransferase (16:0) (EC 2.3.1.15), no gene assigned.
- 1-hexadecanoyl-sn-glycerol 3-phosphate + Palmitoyl-CoA => CoA + 1,2-dihexadecanoyl-sn-glycerol 3-phosphate in the cytosol. palmitoyl-1-acylglycerol-3-phosphate O-acyltransferase (EC 2.3.1.51), no gene assigned.
- 1,2-dihexadecanoyl-sn-glycerol 3-phosphate + CTP => PPi + H+ + CDP-1,2-dihexadecanoylglycerol in the cytosol. CDP-diacylglycerol synthetase (n-C16:0) (EC 2.7.7.41), no gene assigned.
- CDP-1,2-dihexadecanoylglycerol + Glycerol-3-phosphate => Phosphatidylglycerophosphate dihexadecanoyl + CMP in the cytosol. Phosphatidylglycerol synthase (n-C16:0) (EC 2.7.8.5), no gene assigned.
- H2O + 1,2-dihexadecanoyl-sn-glycerol 3-phosphate => Phosphate + H+ + 1,2-Diacyl-sn-glycerol dihexadecanoyl in the cytosol. Phosphatidate phosphatase (n-C16:0) (EC 3.1.3.4), no gene assigned.
- 1,2-Diacyl-sn-glycerol dihexadecanoyl + UDP-glucose => UDP + Monoglucosyl-1,2 dipalmitoylglycerol in the cytosol. palmitoyl-UDP-glucosyltransferase (monoglucosyl), no gene assigned.
- Monoglucosyl-1,2 dipalmitoylglycerol + UDP-glucose => Diglucosyl-1,2 dipalmitoylglycerol + UDP in the cytosol. palmitoyl-UDP-glucosyltransferase (diglucosyl), no gene assigned.
- 3 H2O + 3 NADPH + Selenide => 3 NADP + 10 H+ + Selenite in the cytosol. Hydrogen selenide:NADP+ oxidoreductase (EC 1.8.1.2), no gene assigned.